Organism: Homo sapiens

## Associated metabolites
PC(P-16:0/20:4(8Z,11Z,14Z,17Z)); PC(P-16:0/20:5(5Z,8Z,11Z,14Z,17Z)); PC(P-16:0/22:0); PC(P-16:0/22:1(13Z)); PC(P-16:0/22:2(13Z,16Z)); PC(P-16:0/22:4(7Z,10Z,13Z,16Z)); PC(P-16:0/22:5(4Z,7Z,10Z,13Z,16Z)); PC(P-16:0/22:5(7Z,10Z,13Z,16Z,19Z)); PC(P-16:0/22:6(4Z,7Z,10Z,13Z,16Z,19Z)); PC(P-16:0/24:0); PC(P-16:0/24:1(15Z)); PC(P-16:0/P-16:0); PC(P-16:0/P-18:1(11Z)); PC(P-16:0/P-18:1(9Z)); PC(P-18:0/14:0); PC(P-18:0/14:1(9Z)); PC(P-18:0/15:0); PC(P-18:0/16:0); PC(P-18:0/16:1(9Z)); PC(P-18:0/18:0); PC(P-18:0/18:1(11Z)); PC(P-18:0/18:1(9Z)); PC(P-18:0/18:2(9Z,12Z)); PC(P-18:0/18:3(6Z,9Z,12Z)); PC(P-18:0/18:3(9Z,12Z,15Z)); PC(P-18:0/18:4(6Z,9Z,12Z,15Z)); PC(P-18:0/20:0); PC(P-18:0/20:1(11Z)); PC(P-18:0/20:2(11Z,14Z)); PC(P-18:0/20:3(5Z,8Z,11Z)); PC(P-18:0/20:3(8Z,11Z,14Z)); PC(P-18:0/20:4(5Z,8Z,11Z,14Z)); PC(P-18:0/20:4(8Z,11Z,14Z,17Z)); PC(P-18:0/20:5(5Z,8Z,11Z,14Z,17Z)); PC(P-18:0/22:0); PC(P-18:0/22:1(13Z)); PC(P-18:0/22:2(13Z,16Z)); PC(P-18:0/22:4(7Z,10Z,13Z,16Z)); PC(P-18:0/22:5(4Z,7Z,10Z,13Z,16Z)); PC(P-18:0/22:5(7Z,10Z,13Z,16Z,19Z)); PC(P-18:0/22:6(4Z,7Z,10Z,13Z,16Z,19Z)); PC(P-18:0/24:0); PC(P-18:0/24:1(15Z)); PC(P-18:0/P-18:1(11Z)); PC(P-18:0/P-18:1(9Z)); PC(P-18:1(11Z)/14:0); PC(P-18:1(11Z)/14:1(9Z)); PC(P-18:1(11Z)/15:0); PC(P-18:1(11Z)/16:0); PC(P-18:1(11Z)/16:1(9Z)); PC(P-18:1(11Z)/18:0); PC(P-18:1(11Z)/18:1(11Z)); PC(P-18:1(11Z)/18:1(9Z)); PC(P-18:1(11Z)/18:2(9Z,12Z)); PC(P-18:1(11Z)/18:3(6Z,9Z,12Z)); PC(P-18:1(11Z)/18:3(9Z,12Z,15Z)); PC(P-18:1(11Z)/18:4(6Z,9Z,12Z,15Z)); PC(P-18:1(11Z)/20:0); PC(P-18:1(11Z)/20:1(11Z)); PC(P-18:1(11Z)/20:2(11Z,14Z)); PC(P-18:1(11Z)/20:3(5Z,8Z,11Z)); PC(P-18:1(11Z)/20:3(8Z,11Z,14Z)); PC(P-18:1(11Z)/20:4(5Z,8Z,11Z,14Z)); PC(P-18:1(11Z)/20:4(8Z,11Z,14Z,17Z)); PC(P-18:1(11Z)/20:5(5Z,8Z,11Z,14Z,17Z)); PC(P-18:1(11Z)/22:0); PC(P-18:1(11Z)/22:1(13Z)); PC(P-18:1(11Z)/22:2(13Z,16Z)); PC(P-18:1(11Z)/22:4(7Z,10Z,13Z,16Z)); PC(P-18:1(11Z)/22:5(4Z,7Z,10Z,13Z,16Z)); PC(P-18:1(11Z)/22:5(7Z,10Z,13Z,16Z,19Z)); PC(P-18:1(11Z)/22:6(4Z,7Z,10Z,13Z,16Z,19Z)); PC(P-18:1(11Z)/24:0); PC(P-18:1(11Z)/24:1(15Z)); PC(P-18:1(11Z)/P-16:0); PC(P-18:1(11Z)/P-18:0); PC(P-18:1(11Z)/P-18:1(11Z)); PC(P-18:1(11Z)/P-18:1(9Z)); PC(P-18:1(9Z)/14:0); PC(P-18:1(9Z)/14:1(9Z)); PC(P-18:1(9Z)/15:0); PC(P-18:1(9Z)/16:0); PC(P-18:1(9Z)/16:1(9Z)); PC(P-18:1(9Z)/18:0); PC(P-18:1(9Z)/18:1(11Z)); PC(P-18:1(9Z)/18:1(9Z)); PC(P-18:1(9Z)/18:2(9Z,12Z)); PC(P-18:1(9Z)/18:3(6Z,9Z,12Z)); PC(P-18:1(9Z)/18:3(9Z,12Z,15Z)); PC(P-18:1(9Z)/18:4(6Z,9Z,12Z,15Z)); PC(P-18:1(9Z)/20:0); PC(P-18:1(9Z)/20:1(11Z)); PC(P-18:1(9Z)/20:2(11Z,14Z)); PC(P-18:1(9Z)/20:3(5Z,8Z,11Z)); PC(P-18:1(9Z)/20:3(8Z,11Z,14Z)); PC(P-18:1(9Z)/20:4(5Z,8Z,11Z,14Z)); PC(P-18:1(9Z)/20:4(8Z,11Z,14Z,17Z)); PC(P-18:1(9Z)/20:5(5Z,8Z,11Z,14Z,17Z)); PC(P-18:1(9Z)/22:0); PC(P-18:1(9Z)/22:1(13Z)); PC(P-18:1(9Z)/22:2(13Z,16Z)); PC(P-18:1(9Z)/22:4(7Z,10Z,13Z,16Z)); PC(P-18:1(9Z)/22:5(4Z,7Z,10Z,13Z,16Z)); PC(P-18:1(9Z)/22:5(7Z,10Z,13Z,16Z,19Z)); PC(P-18:1(9Z)/22:6(4Z,7Z,10Z,13Z,16Z,19Z)); PC(P-18:1(9Z)/24:0); PC(P-18:1(9Z)/24:1(15Z)); PC(P-18:1(9Z)/P-16:0); PC(P-18:1(9Z)/P-18:0); PC(P-18:1(9Z)/P-18:1(11Z)); PC(P-18:1(9Z)/P-18:1(9Z)); PE(P-16:0/14:0); PE(P-16:0/14:1(9Z)); PE(P-16:0/15:0); PE(P-16:0/16:0); PE(P-16:0/16:1(9Z)); PE(P-16:0/18:0); PEP-16:0/18:1(11Z)); PE(P-16:0/18:1(9Z)); PE(P-16:0/18:2(9Z,12Z)); PE(P-16:0/18:3(6Z,9Z,12Z)); PE(P-16:0/18:3(9Z,12Z,15Z)); PE(P-16:0/18:4(6Z,9Z,12Z,15Z)); PE(P-16:0/20:0); PE(P-16:0/20:1(11Z)); PE(P-16:0/20:2(11Z,14Z)); PE(P-16:0/20:3(5Z,8Z,11Z)); PE(P-16:0/20:3(8Z,11Z,14Z)); PE(P-16:0/20:4(5Z,8Z,11Z,14Z)); PE(P-16:0/20:4(8Z,11Z,14Z,17Z)); PE(P-16:0/20:5(5Z,8Z,11Z,14Z,17Z)); PE(P-16:0/22:0); PE(P-16:0/22:1(13Z)); PE(P-16:0/22:2(13Z,16Z)); PE(P-16:0/22:4(7Z,10Z,13Z,16Z)); PE(P-16:0/22:5(4Z,7Z,10Z,13Z,16Z)); PE(P-16:0/22:5(7Z,10Z,13Z,16Z,19Z)); PE(P-16:0/24:0); PE(P-16:0/24:1(15Z)); PE(P-18:0/14:0); PE(P-18:0/14:1(9Z)); PE(P-18:0/15:0); PE(P-18:0/16:0); PE(P-18:0/16:1(9Z)); PE(P-18:0/18:0); PE(P-18:0/18:1(11Z)); PE(P-18:0/18:1(9Z)); PE(P-18:0/18:2(9Z,12Z)); PE(P-18:0/18:3(6Z,9Z,12Z)); PE(P-18:0/18:3(9Z,12Z,15Z)); PE(P-18:0/18:4(6Z,9Z,12Z,15Z)); PE(P-18:0/20:0); PE(P-18:0/20:1(11Z)); PE(P-18:0/20:2(11Z,14Z)); PE(P-18:0/20:3(5Z,8Z,11Z)); PE(P-18:0/20:3(8Z,11Z,14Z)); PE(P-18:0/20:4(8Z,11Z,14Z,17Z)); PE(P-18:0/20:5(5Z,8Z,11Z,14Z,17Z)); PE(P-18:0/22:0); PE(P-18:0/22:1(13Z)); PE(P-18:0/22:2(13Z,16Z)); PE(P-18:0/22:4(7Z,10Z,13Z,16Z)); PE(P-18:0/22:5(4Z,7Z,10Z,13Z,16Z)); PE(P-18:0/22:5(7Z,10Z,13Z,16Z,19Z)); PE(P-18:0/22:6(4Z,7Z,10Z,13Z,16Z,19Z)); PE(P-18:0/24:0); PE(P-18:0/24:1(15Z)); PE(P-18:1(11Z)/14:0); PE(P-18:1(11Z)/14:1(9Z)); PE(P-18:1(11Z)/15:0); PE(P-18:1(11Z)/16:0); PE(P-18:1(11Z)/16:1(9Z)); PE(P-18:1(11Z)/18:0); PE(P-18:1(11Z)/18:1(11Z)); PE(P-18:1(11Z)/18:1(9Z)); PE(P-18:1(11Z)/18:2(9Z,12Z)); PE(P-18:1(11Z)/18:3(6Z,9Z,12Z)); PE(P-18:1(11Z)/18:3(9Z,12Z,15Z)); PE(P-18:1(11Z)/18:4(6Z,9Z,12Z,15Z)); PE(P-18:1(11Z)/20:0); PE(P-18:1(11Z)/20:1(11Z)); PE(P-18:1(11Z)/20:2(11Z,14Z)); PE(P-18:1(11Z)/20:3(5Z,8Z,11Z)); PE(P-18:1(11Z)/20:3(8Z,11Z,14Z)); PE(P-18:1(11Z)/20:4(5Z,8Z,11Z,14Z)); PE(P-18:1(11Z)/20:4(8Z,11Z,14Z,17Z)); PE(P-18:1(11Z)/20:5(5Z,8Z,11Z,14Z,17Z)); PE(P-18:1(11Z)/22:0); PE(P-18:1(11Z)/22:1(13Z)); PE(P-18:1(11Z)/22:2(13Z,16Z)); PE(P-18:1(11Z)/22:4(7Z,10Z,13Z,16Z)); PE(P-18:1(11Z)/22:5(4Z,7Z,10Z,13Z,16Z)); PE(P-18:1(11Z)/22:5(7Z,10Z,13Z,16Z,19Z)); PE(P-18:1(11Z)/22:6(4Z,7Z,10Z,13Z,16Z,19Z)); PE(P-18:1(11Z)/24:0); PE(P-18:1(11Z)/24:1(15Z)); PE(P-18:1(9Z)/14:0); PE(P-18:1(9Z)/14:1(9Z)); PE(P-18:1(9Z)/15:0); PE(P-18:1(9Z)/16:0); PE(P-18:1(9Z)/16:1(9Z)); PE(P-18:1(9Z)/18:0); PE(P-18:1(9Z)/18:1(11Z)); PE(P-18:1(9Z)/18:1(9Z)); PE(P-18:1(9Z)/18:2(9Z,12Z)); PE(P-18:1(9Z)/18:3(6Z,9Z,12Z)); PE(P-18:1(9Z)/18:3(9Z,12Z,15Z)); PE(P-18:1(9Z)/18:4(6Z,9Z,12Z,15Z)); PE(P-18:1(9Z)/20:0); PE(P-18:1(9Z)/20:1(11Z)); PE(P-18:1(9Z)/20:2(11Z,14Z)); PE(P-18:1(9Z)/20:3(5Z,8Z,11Z)); PE(P-18:1(9Z)/20:3(8Z,11Z,14Z)); PE(P-18:1(9Z)/20:4(5Z,8Z,11Z,14Z)); PE(P-18:1(9Z)/20:4(8Z,11Z,14Z,17Z)); PE(P-18:1(9Z)/20:5(5Z,8Z,11Z,14Z,17Z)); PE(P-18:1(9Z)/22:0); PE(P-18:1(9Z)/22:1(13Z)); PE(P-18:1(9Z)/22:2(13Z,16Z)); PE(P-18:1(9Z)/22:4(7Z,10Z,13Z,16Z)); PE(P-18:1(9Z)/22:5(4Z,7Z,10Z,13Z,16Z)); PE(P-18:1(9Z)/22:5(7Z,10Z,13Z,16Z,19Z)); PE(P-18:1(9Z)/22:6(4Z,7Z,10Z,13Z,16Z,19Z)); PE(P-18:1(9Z)/24:0); PE(P-18:1(9Z)/24:1(15Z)); Adenosine triphosphate; ADP; Phosphate; Water; LysoPE(P-16:0/0:0) (PMID 12486725); PE(O-16:0/18:1(9Z)) (PMID 12486725); PC(O-16:0/18:2(9Z,12Z)) (PMID 12486725); PE(P-18:0/20:4(5Z,8Z,11Z,14Z)) (PMID 12486725); PE(P-16:0/22:6(4Z,7Z,10Z,13Z,16Z,19Z)) (PMID 12486725); PC(18:1(9Z)e/2:0); PA(O-16:0/18:0); PA(P-16:0/18:2(9Z,12Z)); PA(O-20:4(5Z,8Z,11Z,14Z)/2:0); PC(O-14:0/16:0); PC(O-14:0/16:1(9Z)); PC(O-16:0/14:1(9Z)); PC(O-16:0/16:1(9Z)); PC(O-16:0/18:0); PC(O-16:0/20:0); PC(O-16:0/20:4(8Z,11Z,14Z,17Z)); PC(O-16:0/22:0); PC(O-16:0/22:6(4Z,7Z,10Z,13Z,16Z,19Z)); PC(O-16:1(9Z)/14:1(9Z)); PC(O-16:1(9Z)/16:1(9Z)); PC(O-16:1(9Z)/18:0); PC(O-16:1(9Z)/18:2(9Z,12Z)); PC(O-16:1(9Z)/20:0); PC(O-16:1(9Z)/20:4(8Z,11Z,14Z,17Z)); PC(O-16:1(9Z)/22:0); PC(O-18:0/18:0); PC(O-18:0/18:2(9Z,12Z)); PC(O-18:0/20:0); PC(O-18:0/20:4(8Z,11Z,14Z,17Z)); PC(O-18:0/22:0); PC(O-18:0/22:6(4Z,7Z,10Z,13Z,16Z,19Z)); PC(O-18:0/24:0); PC(O-18:1(11Z)/16:0); PC(O-18:1(11Z)/18:2(9Z,12Z)); PC(O-18:1(9Z)/16:0); PC(O-18:1(9Z)/18:0); PC(O-18:1(9Z)/18:1(11Z)); PC(O-18:1(9Z)/18:2(9Z,12Z)); PC(O-18:1(9Z)/20:0); PC(O-18:1(9Z)/20:1(11Z)); PC(O-18:1(9Z)/20:4(8Z,11Z,14Z,17Z)); PC(O-18:1(9Z)/22:0); PC(O-18:1(9Z)/24:0); PC(O-18:2(9Z,12Z)/18:2(9Z,12Z)); PC(O-18:2(9Z,12Z)/20:0); PC(O-18:2(9Z,12Z)/22:0); PC(O-18:2(9Z,12Z)/24:0); PC(O-20:0/18:3(6Z,9Z,12Z)); PC(O-20:0/18:3(9Z,12Z,15Z)); PC(O-20:0/20:0); PC(O-20:0/20:4(8Z,11Z,14Z,17Z)); PC(O-20:0/22:0); PC(O-20:1(11Z)/20:4(8Z,11Z,14Z,17Z)); PC(O-22:0/18:3(6Z,9Z,12Z)); PC(O-22:0/18:3(9Z,12Z,15Z)); PC(O-22:0/20:1(11Z)); PC(O-22:0/20:4(8Z,11Z,14Z,17Z)); PC(O-22:0/22:3(10Z,13Z,16Z)); PC(O-22:0/22:6(4Z,7Z,10Z,13Z,16Z,19Z)); PC(O-22:1(13Z)/20:4(8Z,11Z,14Z,17Z)); PC(O-22:1(13Z)/22:2(13Z,16Z)); PC(O-22:1(13Z)/22:3(10Z,13Z,16Z)); PC(O-22:2(13Z,16Z)/20:2(11Z,14Z)); PC(O-22:2(13Z,16Z)/22:2(13Z,16Z)); PC(O-22:2(13Z,16Z)/22:3(10Z,13Z,16Z)); PC(O-22:3(10Z,13Z,16Z)/22:3(10Z,13Z,16Z)); PC(O-24:0/18:3(6Z,9Z,12Z)); PC(O-24:0/18:3(9Z,12Z,15Z)); PC(O-24:0/20:4(8Z,11Z,14Z,17Z)); PC(14:0/18:1(12Z)-2OH(9,10)); PC(14:0/18:1(12Z)-O(9S,10R)); PC(14:0/18:1(9Z)-O(12,13)); PC(14:0/18:2(10E,12Z)+=O(9)); PC(14:0/18:2(9Z,11E)+=O(13)); PC(14:0/18:3(10,12,15)-OH(9)); PC(14:0/18:3(9,11,15)-OH(13)); PC(14:0/20:3(5Z,11Z,14Z)-O(8,9)); PC(14:0/20:3(5Z,8Z,11Z)-O(14R,15S)); PC(14:0/20:3(5Z,8Z,14Z)-O(11S,12R)); PC(14:0/20:3(6,8,11)-OH(5)); PC(14:0/20:3(8Z,11Z,14Z)-2OH(5,6)); PC(14:0/20:3(8Z,11Z,14Z)-O(5,6)); PC(14:0/20:4(5E,8Z,12Z,14Z)-OH(11R)); PC(14:0/20:4(5Z,7E,11Z,14Z)-OH(9)); PC(14:0/20:4(5Z,8Z,10E,14Z)-OH(12S)); PC(14:0/20:4(5Z,8Z,11Z,13E)+=O(15)); PC(14:0/20:4(5Z,8Z,11Z,13E)-OH(15S)); PC(14:0/20:4(5Z,8Z,11Z,14Z)-OH(16R)); PC(14:0/20:4(5Z,8Z,11Z,14Z)-OH(17)); PC(14:0/20:4(5Z,8Z,11Z,14Z)-OH(18R)); PC(14:0/20:4(5Z,8Z,11Z,14Z)-OH(19S)); PC(14:0/20:4(5Z,8Z,11Z,14Z)-OH(20)); PC(14:0/20:4(6E,8Z,11Z,13E)-2OH(5S,15S)); PC(14:0/20:4(6E,8Z,11Z,14Z)+=O(5)); PC(14:0/20:4(6E,8Z,11Z,14Z)-OH(5S)); PC(14:0/20:4(6Z,8E,10E,14Z)-2OH(5S,12R)); PC(14:0/20:4(7E,9E,11Z,13E)-3OH(5S,6R,15S)); PC(14:0/20:4(8Z,11Z,14Z,17Z)-2OH(5S,6R)); PC(14:0/20:5(5Z,8Z,10E,14Z,17Z)-OH(12)); PC(14:0/20:5(5Z,8Z,11Z,14Z,16E)-OH(18)); PC(14:0/20:5(5Z,8Z,11Z,14Z,16E)-OH(18R)); PC(14:0/20:5(6E,8Z,11Z,14Z,17Z)-OH(5)); PC(14:0/20:5(7Z,9Z,11E,13E,17Z)-3OH(5,6,15)); PC(14:0/22:5(4Z,7Z,10Z,13Z,19Z)-O(16,17)); PC(14:0/22:6(4Z,7Z,10Z,12E,16Z,19Z)-OH(14)); PC(14:0/22:6(4Z,7Z,10Z,13E,15E,19Z)-OH(17)); PC(14:0/22:6(4Z,7Z,11E,13Z,15E,19Z)-2OH(10S,17)); PC(14:0/22:6(4Z,8Z,10Z,13Z,16Z,19Z)-OH(7)); PC(14:0/22:6(5Z,7Z,10Z,13Z,16Z,19Z)-OH(4)); PC(14:0/22:6(5Z,8E,10Z,13Z,15E,19Z)-2OH(7S, 17S)); PC(14:0/5-iso PGF2VI); PC(14:0/6 keto-PGF1alpha); PC(14:0/LTE4); PC(14:0/PGD1); PC(14:0/PGD2); PC(14:0/PGE1); PC(14:0/PGE2); PC(14:0/PGF1alpha); PC(14:0/PGF2alpha); PC(14:0/PGJ2); PC(14:0/TXB2); PC(14:1(9Z)/18:1(12Z)-2OH(9,10)); PC(14:1(9Z)/18:1(12Z)-O(9S,10R)); PC(14:1(9Z)/18:1(9Z)-O(12,13)); PC(14:1(9Z)/18:2(10E,12Z)+=O(9)); PC(14:1(9Z)/18:2(9Z,11E)+=O(13)); PC(14:1(9Z)/18:3(10,12,15)-OH(9)); PC(14:1(9Z)/18:3(9,11,15)-OH(13)); PC(14:1(9Z)/20:3(5Z,11Z,14Z)-O(8,9)); PC(14:1(9Z)/20:3(5Z,8Z,11Z)-O(14R,15S)); PC(14:1(9Z)/20:3(5Z,8Z,14Z)-O(11S,12R)); PC(14:1(9Z)/20:3(6,8,11)-OH(5)); PC(14:1(9Z)/20:3(8Z,11Z,14Z)-2OH(5,6)); PC(14:1(9Z)/20:3(8Z,11Z,14Z)-O(5,6)); PC(14:1(9Z)/20:4(5E,8Z,12Z,14Z)-OH(11R)); PC(14:1(9Z)/20:4(5Z,7E,11Z,14Z)-OH(9)); PC(14:1(9Z)/20:4(5Z,8Z,10E,14Z)-OH(12S)); PC(14:1(9Z)/20:4(5Z,8Z,11Z,13E)+=O(15)); PC(14:1(9Z)/20:4(5Z,8Z,11Z,13E)-OH(15S)); PC(14:1(9Z)/20:4(5Z,8Z,11Z,14Z)-OH(16R)); PC(14:1(9Z)/20:4(5Z,8Z,11Z,14Z)-OH(17)); PC(14:1(9Z)/20:4(5Z,8Z,11Z,14Z)-OH(18R)); PC(14:1(9Z)/20:4(5Z,8Z,11Z,14Z)-OH(19S)); PC(14:1(9Z)/20:4(5Z,8Z,11Z,14Z)-OH(20)); PC(14:1(9Z)/20:4(6E,8Z,11Z,13E)-2OH(5S,15S)); PC(14:1(9Z)/20:4(6E,8Z,11Z,14Z)+=O(5)); PC(14:1(9Z)/20:4(6E,8Z,11Z,14Z)-OH(5S)); PC(14:1(9Z)/20:4(6Z,8E,10E,14Z)-2OH(5S,12R)); PC(14:1(9Z)/20:4(7E,9E,11Z,13E)-3OH(5S,6R,15S)); PC(14:1(9Z)/20:4(8Z,11Z,14Z,17Z)-2OH(5S,6R)); PC(14:1(9Z)/20:5(5Z,8Z,10E,14Z,17Z)-OH(12)); PC(14:1(9Z)/20:5(5Z,8Z,11Z,14Z,16E)-OH(18)); PC(14:1(9Z)/20:5(5Z,8Z,11Z,14Z,16E)-OH(18R)); PC(14:1(9Z)/20:5(6E,8Z,11Z,14Z,17Z)-OH(5)); PC(14:1(9Z)/20:5(7Z,9Z,11E,13E,17Z)-3OH(5,6,15)); PC(14:1(9Z)/22:5(4Z,7Z,10Z,13Z,19Z)-O(16,17)); PC(14:1(9Z)/22:6(4Z,7Z,10Z,12E,16Z,19Z)-OH(14)); PC(14:1(9Z)/22:6(4Z,7Z,10Z,13E,15E,19Z)-OH(17)); PC(14:1(9Z)/22:6(4Z,7Z,11E,13Z,15E,19Z)-2OH(10S,17)); PC(14:1(9Z)/22:6(4Z,8Z,10Z,13Z,16Z,19Z)-OH(7)); PC(14:1(9Z)/22:6(5Z,7Z,10Z,13Z,16Z,19Z)-OH(4)); PC(14:1(9Z)/22:6(5Z,8E,10Z,13Z,15E,19Z)-2OH(7S, 17S)); PC(14:1(9Z)/5-iso PGF2VI); PC(14:1(9Z)/6 keto-PGF1alpha); PC(14:1(9Z)/LTE4); PC(14:1(9Z)/PGD1); PC(14:1(9Z)/PGD2); PC(14:1(9Z)/PGE1); PC(14:1(9Z)/PGE2); PC(14:1(9Z)/PGF1alpha); PC(14:1(9Z)/PGF2alpha); PC(14:1(9Z)/PGJ2); PC(14:1(9Z)/TXB2); PC(15:0/18:1(12Z)-2OH(9,10)); PC(15:0/18:1(12Z)-O(9S,10R)); PC(15:0/18:1(9Z)-O(12,13)); PC(15:0/18:2(10E,12Z)+=O(9)); PC(15:0/18:2(9Z,11E)+=O(13)); PC(15:0/18:3(10,12,15)-OH(9)); PC(15:0/18:3(9,11,15)-OH(13)); PC(15:0/20:3(5Z,11Z,14Z)-O(8,9)); PC(15:0/20:3(5Z,8Z,11Z)-O(14R,15S)); PC(15:0/20:3(5Z,8Z,14Z)-O(11S,12R)); PC(15:0/20:3(6,8,11)-OH(5)); PC(15:0/20:3(8Z,11Z,14Z)-2OH(5,6)); PC(15:0/20:3(8Z,11Z,14Z)-O(5,6)); PC(15:0/20:4(5E,8Z,12Z,14Z)-OH(11R)); PC(15:0/20:4(5Z,7E,11Z,14Z)-OH(9)); PC(15:0/20:4(5Z,8Z,10E,14Z)-OH(12S)); PC(15:0/20:4(5Z,8Z,11Z,13E)+=O(15)); PC(15:0/20:4(5Z,8Z,11Z,13E)-OH(15S)); PC(15:0/20:4(5Z,8Z,11Z,14Z)-OH(16R)); PC(15:0/20:4(5Z,8Z,11Z,14Z)-OH(17)); PC(15:0/20:4(5Z,8Z,11Z,14Z)-OH(18R)); PC(15:0/20:4(5Z,8Z,11Z,14Z)-OH(19S)); PC(15:0/20:4(5Z,8Z,11Z,14Z)-OH(20)); PC(15:0/20:4(6E,8Z,11Z,13E)-2OH(5S,15S)); PC(15:0/20:4(6E,8Z,11Z,14Z)+=O(5)); PC(15:0/20:4(6E,8Z,11Z,14Z)-OH(5S)); PC(15:0/20:4(6Z,8E,10E,14Z)-2OH(5S,12R)); PC(15:0/20:4(7E,9E,11Z,13E)-3OH(5S,6R,15S)); PC(15:0/20:4(8Z,11Z,14Z,17Z)-2OH(5S,6R)); PC(15:0/20:5(5Z,8Z,10E,14Z,17Z)-OH(12)); PC(15:0/20:5(5Z,8Z,11Z,14Z,16E)-OH(18)); PC(15:0/20:5(5Z,8Z,11Z,14Z,16E)-OH(18R)); PC(15:0/20:5(6E,8Z,11Z,14Z,17Z)-OH(5)); PC(15:0/20:5(7Z,9Z,11E,13E,17Z)-3OH(5,6,15)); PC(15:0/22:5(4Z,7Z,10Z,13Z,19Z)-O(16,17)); PC(15:0/22:6(4Z,7Z,10Z,12E,16Z,19Z)-OH(14)); PC(15:0/22:6(4Z,7Z,10Z,13E,15E,19Z)-OH(17)); PC(15:0/22:6(4Z,7Z,11E,13Z,15E,19Z)-2OH(10S,17)); PC(15:0/22:6(4Z,8Z,10Z,13Z,16Z,19Z)-OH(7)); PC(15:0/22:6(5Z,7Z,10Z,13Z,16Z,19Z)-OH(4)); PC(15:0/22:6(5Z,8E,10Z,13Z,15E,19Z)-2OH(7S, 17S)); PC(15:0/5-iso PGF2VI); PC(15:0/6 keto-PGF1alpha); PC(15:0/LTE4); PC(15:0/PGD1); PC(15:0/PGD2); PC(15:0/PGE1); PC(15:0/PGE2); PC(15:0/PGF1alpha); PC(15:0/PGF2alpha); PC(15:0/PGJ2); PC(15:0/TXB2); PC(16:0/18:1(12Z)-2OH(9,10)); PC(16:0/18:1(12Z)-O(9S,10R)); PC(16:0/18:1(9Z)-O(12,13)); PC(16:0/18:2(10E,12Z)+=O(9)); PC(16:0/18:2(9Z,11E)+=O(13)); PC(16:0/18:3(10,12,15)-OH(9)); PC(16:0/18:3(9,11,15)-OH(13)); PC(16:0/19:0); PC(16:0/20:3(5Z,11Z,14Z)-O(8,9)); PC(16:0/20:3(5Z,8Z,11Z)-O(14R,15S)); PC(16:0/20:3(5Z,8Z,14Z)-O(11S,12R)); PC(16:0/20:3(6,8,11)-OH(5)); PC(16:0/20:3(8Z,11Z,14Z)-2OH(5,6)); PC(16:0/20:3(8Z,11Z,14Z)-O(5,6)); PC(16:0/20:4(5E,8Z,12Z,14Z)-OH(11R)); PC(16:0/20:4(5Z,7E,11Z,14Z)-OH(9)); PC(16:0/20:4(5Z,8Z,10E,14Z)-OH(12S)); PC(16:0/20:4(5Z,8Z,11Z,13E)+=O(15)); PC(16:0/20:4(5Z,8Z,11Z,13E)-OH(15S)); PC(16:0/20:4(5Z,8Z,11Z,14Z)-OH(16R)); PC(16:0/20:4(5Z,8Z,11Z,14Z)-OH(17)); PC(16:0/20:4(5Z,8Z,11Z,14Z)-OH(18R)); PC(16:0/20:4(5Z,8Z,11Z,14Z)-OH(19S)); PC(16:0/20:4(5Z,8Z,11Z,14Z)-OH(20)); PC(16:0/20:4(6E,8Z,11Z,13E)-2OH(5S,15S)); PC(16:0/20:4(6E,8Z,11Z,14Z)+=O(5)); PC(16:0/20:4(6E,8Z,11Z,14Z)-OH(5S)); PC(16:0/20:4(6Z,8E,10E,14Z)-2OH(5S,12R)); PC(16:0/20:4(7E,9E,11Z,13E)-3OH(5S,6R,15S)); PC(16:0/20:4(8Z,11Z,14Z,17Z)-2OH(5S,6R)); PC(16:0/20:5(5Z,8Z,10E,14Z,17Z)-OH(12)); PC(16:0/20:5(5Z,8Z,11Z,14Z,16E)-OH(18)); PC(16:0/20:5(5Z,8Z,11Z,14Z,16E)-OH(18R)); PC(16:0/20:5(6E,8Z,11Z,14Z,17Z)-OH(5)); PC(16:0/20:5(7Z,9Z,11E,13E,17Z)-3OH(5,6,15)); PC(16:0/22:5(4Z,7Z,10Z,13Z,19Z)-O(16,17)); PC(16:0/22:6(4Z,7Z,10Z,12E,16Z,19Z)-OH(14)); PC(16:0/22:6(4Z,7Z,10Z,13E,15E,19Z)-OH(17)); PC(16:0/22:6(4Z,7Z,11E,13Z,15E,19Z)-2OH(10S,17)); PC(16:0/22:6(4Z,8Z,10Z,13Z,16Z,19Z)-OH(7)); PC(16:0/22:6(5Z,7Z,10Z,13Z,16Z,19Z)-OH(4)); PC(16:0/22:6(5Z,8E,10Z,13Z,15E,19Z)-2OH(7S, 17S)); PC(16:0/5-iso PGF2VI); PC(16:0/6 keto-PGF1alpha); PC(16:0/LTE4); PC(16:0/PGD1); PC(16:0/PGD2); PC(16:0/PGE1); PC(16:0/PGE2); PC(16:0/PGF1alpha); PC(16:0/PGF2alpha); PC(16:0/PGJ2); PC(16:0/TXB2); PC(16:0p/22:6); PC(16:1(9E)/0:0); PC(16:1(9Z)/17:0); PC(16:1(9Z)/18:1(12Z)-2OH(9,10)); PC(16:1(9Z)/18:1(12Z)-O(9S,10R)); PC(16:1(9Z)/18:1(9Z)-O(12,13)); PC(16:1(9Z)/18:2(10E,12Z)+=O(9)); PC(16:1(9Z)/18:2(9Z,11E)+=O(13)); PC(16:1(9Z)/18:3(10,12,15)-OH(9)); PC(16:1(9Z)/18:3(9,11,15)-OH(13)); PC(16:1(9Z)/20:3(5Z,11Z,14Z)-O(8,9)); PC(16:1(9Z)/20:3(5Z,8Z,11Z)-O(14R,15S)); PC(16:1(9Z)/20:3(5Z,8Z,14Z)-O(11S,12R)); PC(16:1(9Z)/20:3(6,8,11)-OH(5)); PC(16:1(9Z)/20:3(8Z,11Z,14Z)-2OH(5,6)); PC(16:1(9Z)/20:3(8Z,11Z,14Z)-O(5,6)); PC(16:1(9Z)/20:4(5E,8Z,12Z,14Z)-OH(11R)); PC(16:1(9Z)/20:4(5Z,7E,11Z,14Z)-OH(9)); PC(16:1(9Z)/20:4(5Z,8Z,10E,14Z)-OH(12S)); PC(16:1(9Z)/20:4(5Z,8Z,11Z,13E)+=O(15)); PC(16:1(9Z)/20:4(5Z,8Z,11Z,13E)-OH(15S)); PC(16:1(9Z)/20:4(5Z,8Z,11Z,14Z)-OH(16R)); PC(16:1(9Z)/20:4(5Z,8Z,11Z,14Z)-OH(17)); PC(16:1(9Z)/20:4(5Z,8Z,11Z,14Z)-OH(18R)); PC(16:1(9Z)/20:4(5Z,8Z,11Z,14Z)-OH(19S)); PC(16:1(9Z)/20:4(5Z,8Z,11Z,14Z)-OH(20)); PC(16:1(9Z)/20:4(6E,8Z,11Z,13E)-2OH(5S,15S)); PC(16:1(9Z)/20:4(6E,8Z,11Z,14Z)+=O(5)); PC(16:1(9Z)/20:4(6E,8Z,11Z,14Z)-OH(5S)); PC(16:1(9Z)/20:4(6Z,8E,10E,14Z)-2OH(5S,12R)); PC(16:1(9Z)/20:4(7E,9E,11Z,13E)-3OH(5S,6R,15S)); PC(16:1(9Z)/20:4(8Z,11Z,14Z,17Z)-2OH(5S,6R)); PC(16:1(9Z)/20:5(5Z,8Z,10E,14Z,17Z)-OH(12)); PC(16:1(9Z)/20:5(5Z,8Z,11Z,14Z,16E)-OH(18)); PC(16:1(9Z)/20:5(5Z,8Z,11Z,14Z,16E)-OH(18R)); PC(16:1(9Z)/20:5(6E,8Z,11Z,14Z,17Z)-OH(5)); PC(16:1(9Z)/20:5(7Z,9Z,11E,13E,17Z)-3OH(5,6,15)); PC(16:1(9Z)/22:5(4Z,7Z,10Z,13Z,19Z)-O(16,17)); PC(16:1(9Z)/22:6(4Z,7Z,10Z,12E,16Z,19Z)-OH(14)); PC(16:1(9Z)/22:6(4Z,7Z,10Z,13E,15E,19Z)-OH(17)); PC(16:1(9Z)/22:6(4Z,7Z,11E,13Z,15E,19Z)-2OH(10S,17)); PC(16:1(9Z)/22:6(4Z,8Z,10Z,13Z,16Z,19Z)-OH(7)); PC(16:1(9Z)/22:6(5Z,7Z,10Z,13Z,16Z,19Z)-OH(4)); PC(16:1(9Z)/22:6(5Z,8E,10Z,13Z,15E,19Z)-2OH(7S, 17S)); PC(16:1(9Z)/5-iso PGF2VI); PC(16:1(9Z)/6 keto-PGF1alpha); PC(16:1(9Z)/LTE4); PC(16:1(9Z)/PGD1); PC(16:1(9Z)/PGD2); PC(16:1(9Z)/PGE1); PC(16:1(9Z)/PGE2); PC(16:1(9Z)/PGF1alpha); PC(16:1(9Z)/PGF2alpha); PC(16:1(9Z)/PGJ2); PC(16:1(9Z)/TXB2); PC(17:0/18:1(12Z)-2OH(9,10)); PC(17:0/18:1(12Z)-O(9S,10R)); PC(17:0/18:1(9Z)-O(12,13)); PC(17:0/18:2(10E,12Z)+=O(9)); PC(17:0/18:2(9Z,11E)+=O(13)); PC(17:0/18:3(10,12,15)-OH(9)); PC(17:0/18:3(9,11,15)-OH(13)); PC(17:0/20:3(5Z,11Z,14Z)-O(8,9)); PC(17:0/20:3(5Z,8Z,11Z)-O(14R,15S)); PC(17:0/20:3(5Z,8Z,14Z)-O(11S,12R)); PC(17:0/20:3(6,8,11)-OH(5)); PC(17:0/20:3(8Z,11Z,14Z)-2OH(5,6)); PC(17:0/20:3(8Z,11Z,14Z)-O(5,6)); PC(17:0/20:4(5E,8Z,12Z,14Z)-OH(11R)); PC(17:0/20:4(5Z,7E,11Z,14Z)-OH(9)); PC(17:0/20:4(5Z,8Z,10E,14Z)-OH(12S)); PC(17:0/20:4(5Z,8Z,11Z,13E)+=O(15)); PC(17:0/20:4(5Z,8Z,11Z,13E)-OH(15S)); PC(17:0/20:4(5Z,8Z,11Z,14Z)-OH(16R)); PC(17:0/20:4(5Z,8Z,11Z,14Z)-OH(17)); PC(17:0/20:4(5Z,8Z,11Z,14Z)-OH(18R)); PC(17:0/20:4(5Z,8Z,11Z,14Z)-OH(19S)); PC(17:0/20:4(5Z,8Z,11Z,14Z)-OH(20)); PC(17:0/20:4(6E,8Z,11Z,13E)-2OH(5S,15S)); PC(17:0/20:4(6E,8Z,11Z,14Z)+=O(5)); PC(17:0/20:4(6E,8Z,11Z,14Z)-OH(5S)); PC(17:0/20:4(6Z,8E,10E,14Z)-2OH(5S,12R)); PC(17:0/20:4(7E,9E,11Z,13E)-3OH(5S,6R,15S)); PC(17:0/20:4(8Z,11Z,14Z,17Z)-2OH(5S,6R)); PC(17:0/20:5(5Z,8Z,10E,14Z,17Z)-OH(12)); PC(17:0/20:5(5Z,8Z,11Z,14Z,16E)-OH(18)); PC(17:0/20:5(5Z,8Z,11Z,14Z,16E)-OH(18R)); PC(17:0/20:5(6E,8Z,11Z,14Z,17Z)-OH(5)); PC(17:0/20:5(7Z,9Z,11E,13E,17Z)-3OH(5,6,15)); PC(17:0/22:5(4Z,7Z,10Z,13Z,19Z)-O(16,17)); PC(17:0/22:6(4Z,7Z,10Z,12E,16Z,19Z)-OH(14)); PC(17:0/22:6(4Z,7Z,10Z,13E,15E,19Z)-OH(17)); PC(17:0/22:6(4Z,7Z,10Z,13Z,16Z,19Z)); PC(17:0/22:6(4Z,7Z,11E,13Z,15E,19Z)-2OH(10S,17)); PC(17:0/22:6(4Z,8Z,10Z,13Z,16Z,19Z)-OH(7)); PC(17:0/22:6(5Z,7Z,10Z,13Z,16Z,19Z)-OH(4)); PC(17:0/22:6(5Z,8E,10Z,13Z,15E,19Z)-2OH(7S, 17S)); PC(17:0/5-iso PGF2VI); PC(17:0/6 keto-PGF1alpha); PC(17:0/LTE4); PC(17:0/PGD1); PC(17:0/PGD2); PC(17:0/PGE1); PC(17:0/PGE2); PC(17:0/PGF1alpha); PC(17:0/PGF2alpha); PC(17:0/PGJ2); PC(17:0/TXB2); PC(17:2(9Z,12Z)/0:0); PC(17:2(9Z,12Z)/22:4(7Z,10Z,13Z,16Z)); PC(18:0/18:1(12Z)-2OH(9,10)); PC(18:0/18:1(12Z)-O(9S,10R)); PC(18:0/18:1(9Z)-O(12,13)); PC(18:0/18:2(10E,12Z)+=O(9)); PC(18:0/18:2(9Z,11E)+=O(13)); PC(18:0/18:3(10,12,15)-OH(9)); PC(18:0/18:3(9,11,15)-OH(13)); PC(18:0/20:3(5Z,11Z,14Z)-O(8,9)); PC(18:0/20:3(5Z,8Z,11Z)-O(14R,15S)); PC(18:0/20:3(5Z,8Z,14Z)-O(11S,12R)); PC(18:0/20:3(6,8,11)-OH(5)); PC(18:0/20:3(8Z,11Z,14Z)-2OH(5,6)); PC(18:0/20:3(8Z,11Z,14Z)-O(5,6)); PC(18:0/20:4(5E,8Z,12Z,14Z)-OH(11R)); PC(18:0/20:4(5Z,7E,11Z,14Z)-OH(9)); PC(18:0/20:4(5Z,8Z,10E,14Z)-OH(12S)); PC(18:0/20:4(5Z,8Z,11Z,13E)+=O(15)); PC(18:0/20:4(5Z,8Z,11Z,13E)-OH(15S)); PC(18:0/20:4(5Z,8Z,11Z,14Z)-OH(16R)); PC(18:0/20:4(5Z,8Z,11Z,14Z)-OH(17)); PC(18:0/20:4(5Z,8Z,11Z,14Z)-OH(18R)); PC(18:0/20:4(5Z,8Z,11Z,14Z)-OH(19S)); PC(18:0/20:4(5Z,8Z,11Z,14Z)-OH(20)); PC(18:0/20:4(6E,8Z,11Z,13E)-2OH(5S,15S)); PC(18:0/20:4(6E,8Z,11Z,14Z)+=O(5)); PC(18:0/20:4(6E,8Z,11Z,14Z)-OH(5S)); PC(18:0/20:4(6Z,8E,10E,14Z)-2OH(5S,12R)); PC(18:0/20:4(7E,9E,11Z,13E)-3OH(5S,6R,15S)); PC(18:0/20:4(8Z,11Z,14Z,17Z)-2OH(5S,6R)); PC(18:0/20:5(5Z,8Z,10E,14Z,17Z)-OH(12)); PC(18:0/20:5(5Z,8Z,11Z,14Z,16E)-OH(18)); PC(18:0/20:5(5Z,8Z,11Z,14Z,16E)-OH(18R)); PC(18:0/20:5(6E,8Z,11Z,14Z,17Z)-OH(5)); PC(18:0/20:5(7Z,9Z,11E,13E,17Z)-3OH(5,6,15)); PC(18:0/22:5(4Z,7Z,10Z,13Z,19Z)-O(16,17)); PC(18:0/22:6(4Z,7Z,10Z,12E,16Z,19Z)-OH(14)); PC(18:0/22:6(4Z,7Z,10Z,13E,15E,19Z)-OH(17)); PC(18:0/22:6(4Z,7Z,11E,13Z,15E,19Z)-2OH(10S,17)); PC(18:0/22:6(4Z,8Z,10Z,13Z,16Z,19Z)-OH(7)); PC(18:0/22:6(5Z,7Z,10Z,13Z,16Z,19Z)-OH(4)); PC(18:0/22:6(5Z,8E,10Z,13Z,15E,19Z)-2OH(7S, 17S)); PC(18:0/5-iso PGF2VI); PC(18:0/6 keto-PGF1alpha); PC(18:0/LTE4); PC(18:0/PGD1); PC(18:0/PGD2); PC(18:0/PGE1); PC(18:0/PGE2); PC(18:0/PGF1alpha); PC(18:0/PGF2alpha); PC(18:0/PGJ2); PC(18:0/TXB2); PC(18:1(11Z)/18:1(12Z)-2OH(9,10)); PC(18:1(11Z)/18:1(12Z)-O(9S,10R)); PC(18:1(11Z)/18:1(9Z)-O(12,13)); PC(18:1(11Z)/18:2(10E,12Z)+=O(9)); PC(18:1(11Z)/18:2(9Z,11E)+=O(13)); PC(18:1(11Z)/18:3(10,12,15)-OH(9)); PC(18:1(11Z)/18:3(9,11,15)-OH(13)); PC(18:1(11Z)/20:3(5Z,11Z,14Z)-O(8,9)); PC(18:1(11Z)/20:3(5Z,8Z,11Z)-O(14R,15S)); PC(18:1(11Z)/20:3(5Z,8Z,14Z)-O(11S,12R)); PC(18:1(11Z)/20:3(6,8,11)-OH(5)); PC(18:1(11Z)/20:3(8Z,11Z,14Z)-2OH(5,6)); PC(18:1(11Z)/20:3(8Z,11Z,14Z)-O(5,6)); PC(18:1(11Z)/20:4(5E,8Z,12Z,14Z)-OH(11R)); PC(18:1(11Z)/20:4(5Z,7E,11Z,14Z)-OH(9)); PC(18:1(11Z)/20:4(5Z,8Z,10E,14Z)-OH(12S)); PC(18:1(11Z)/20:4(5Z,8Z,11Z,13E)+=O(15)); PC(18:1(11Z)/20:4(5Z,8Z,11Z,13E)-OH(15S)); PC(18:1(11Z)/20:4(5Z,8Z,11Z,14Z)-OH(16R)); PC(18:1(11Z)/20:4(5Z,8Z,11Z,14Z)-OH(17)); PC(18:1(11Z)/20:4(5Z,8Z,11Z,14Z)-OH(18R)); PC(18:1(11Z)/20:4(5Z,8Z,11Z,14Z)-OH(19S)); PC(18:1(11Z)/20:4(5Z,8Z,11Z,14Z)-OH(20)); PC(18:1(11Z)/20:4(6E,8Z,11Z,13E)-2OH(5S,15S)); PC(18:1(11Z)/20:4(6E,8Z,11Z,14Z)+=O(5)); PC(18:1(11Z)/20:4(6E,8Z,11Z,14Z)-OH(5S)); PC(18:1(11Z)/20:4(6Z,8E,10E,14Z)-2OH(5S,12R)); PC(18:1(11Z)/20:4(7E,9E,11Z,13E)-3OH(5S,6R,15S)); PC(18:1(11Z)/20:4(8Z,11Z,14Z,17Z)-2OH(5S,6R)); PC(18:1(11Z)/20:5(5Z,8Z,10E,14Z,17Z)-OH(12)); PC(18:1(11Z)/20:5(5Z,8Z,11Z,14Z,16E)-OH(18)); PC(18:1(11Z)/20:5(5Z,8Z,11Z,14Z,16E)-OH(18R)); PC(18:1(11Z)/20:5(6E,8Z,11Z,14Z,17Z)-OH(5)); PC(18:1(11Z)/20:5(7Z,9Z,11E,13E,17Z)-3OH(5,6,15)); PC(18:1(11Z)/22:5(4Z,7Z,10Z,13Z,19Z)-O(16,17)); PC(18:1(11Z)/22:6(4Z,7Z,10Z,12E,16Z,19Z)-OH(14)); PC(18:1(11Z)/22:6(4Z,7Z,10Z,13E,15E,19Z)-OH(17)); PC(18:1(11Z)/22:6(4Z,7Z,11E,13Z,15E,19Z)-2OH(10S,17)); PC(18:1(11Z)/22:6(4Z,8Z,10Z,13Z,16Z,19Z)-OH(7)); PC(18:1(11Z)/22:6(5Z,7Z,10Z,13Z,16Z,19Z)-OH(4)); PC(18:1(11Z)/22:6(5Z,8E,10Z,13Z,15E,19Z)-2OH(7S, 17S)); PC(18:1(11Z)/5-iso PGF2VI); PC(18:1(11Z)/6 keto-PGF1alpha); PC(18:1(11Z)/LTE4); PC(18:1(11Z)/PGD1); PC(18:1(11Z)/PGD2); PC(18:1(11Z)/PGE1); PC(18:1(11Z)/PGE2); PC(18:1(11Z)/PGF1alpha); PC(18:1(11Z)/PGF2alpha); PC(18:1(11Z)/PGJ2)

Protein: Probable phospholipid-transporting ATPase IF (gene ATP11B, UniProt Q9Y2G3, HMDBP01485, locus 3q27); also called ATPase IR, ATPase class VI type 11B (part 4 of 22)